Phenylalanine, tyrosine and tryptophan biosynthesis in an organism or community that the file does not name
Subsystem of P2_C4 (Mvgnu/glyclact), a genome-scale metabolic model of an organism or community that the file does not name. It holds 5 reactions and 2 genes.
The model file names no subsystems; reactions are grouped by the subsystem or pathway that their identifiers have in BiGG, VMH, KEGG or MetaCyc, so a group may be only a fragment of its pathway.

1. C4HP
   3-(4-Hydroxyphenyl)pyruvate + H+ <=> 4-Hydroxyphenylacetaldehyde + CO2  (cytosol)
   Genes: FAMNLECB_03786

2. Quinate dehydrogenase  pyrroloquinoline quinone (QUIDH), EC 1.1.5.8, 1.1.99.25
   Pyrroloquinoline-quinone + Quinate <=> 3-Dehydroquinate + Reduced pyrroloquinoline-quinone  (cytosol)
   Genes: FAMNLECB_01315

3. Quinate dehydrogenase  NADP (QUIDHy)
   NADP+ + Quinate <=> 3-Dehydroquinate + H+ + NADPH  (cytosol)

4. QSDH
   Pyrroloquinoline-quinone + Shikimate <=> 3-Dehydroshikimate + Reduced pyrroloquinoline-quinone  (cytosol)
   Genes: FAMNLECB_01315

5. SKDH_1
   3-Dehydroshikimate + H+ + NADH => NAD+ + Shikimate  (cytosol)